matlab (sysbiolux/ISB705MetabolicNetworkModeling): Transport, extracellular (part 18 of 21)
Organism: Homo sapiens
2652 reactions and 291 genes.

2179. (3, 4-Dihydroxyphenyl)Acetate (Dopac) Transport, Cytosol
   (3,4-Dihydroxyphenyl)Acetate [cytosol] <=> (3,4-Dihydroxyphenyl)Acetate [extracellular space]
   Genes: SLC22A8 or SLC22A6
   Evidence: PMID 14737013
   Note: Greater uptake with OAT3 compared to OAT1. Also knnown as OAT3 (SLC22A8) and OAT1 (SLC22A6).

2180. 3, 4-Dihydroxymandelate Transport, Cytosol
   3,4-Dihydroxymandelate [cytosol] <=> 3,4-Dihydroxymandelate [extracellular space]
   Genes: SLC22A8 or SLC22A6
   Evidence: PMID 14737013
   Note: Greater uptake with OAT3 compared to OAT1. Also knnown as OAT3 (SLC22A8) and OAT1 (SLC22A6).

2181. 5-Methoxytryptophol Transport, Cytosol
   5-Methoxytryptophol [cytosol] <=> 5-Methoxytryptophol [extracellular space]
   Genes: SLC22A8 or SLC22A6
   Evidence: PMID 14737013
   Note: Greater uptake with OAT1 compared to OAT3. Also knnown as OAT3 (SLC22A8) and OAT1 (SLC22A6). Secretion of CE620 5also occur.

2182. Transport As Vitamin D
   Calcitriol [extracellular space] => Calcitriol [cytosol]
   Genes: SCARB1 or CD36 or NPC1L1
   Note: As per 25HVITD2tin, simple diffusion of the free form of c. through the membrane. Uptake through LDL receptor. In addition, SR-BI (SCARB1, GeneID: 949), FAT (CD36, GeneID: 948) and NPC1L1 (NPC1L1, GeneID: 29881) are involved in the intestinal uptake of vitamin D (Reboul et al., 2011).

2183. Transport of Isobutyrylglycine into Extracellular Space
   Isobutyrylglycine [cytosol] => Isobutyrylglycine [extracellular space]
   Evidence: PMID 20836999
   Note: Following accumulation of acylcarnitines C5DC and C4, of 3-hydroxyglutaric acid and isobutyrylglycine in body fluids, sequence analysis in the GCDH gene revealed homozygosity for a missense mutation in exon 6, c.482G>A, p.Arg161Gln, which had been reported in GA1 before. No evidence found for such reaction, but detected in urine (HMDB00730).

2184. Transport of N-Acetyl-L-Cysteine into Extracellular Space
   N-Acetyl-L-Cysteine [cytosol] <=> N-Acetyl-L-Cysteine [extracellular space]
   Note: NAC (N-acetyl-L-cysteine), however, is a membrane-permeable cysteine precursor that does not require active transport and delivers cysteine to the cell in a unique way (Fig. 1) (Sen 1997). After free NAC enters a cell, it is rapidly hydrolyzed to release cysteine, a precursor of GSH. GSH is synthesized by the coactions of c-glutamylcysteine synthetase and GSH synthetase. The synthesis of GSH is limited by the availability of substrates

2185. Transport of 4-Hydroxybenzoate, Extracellular Space
   4-Hydroxybenzoate [cytosol] => 4-Hydroxybenzoate [extracellular space]
   Note: No evidence found for such reaction, so diffusion assumed.

2186. Transport of Succinic Semialdehyde, Extracellular Space
   Succinic Semialdehyde [cytosol] <=> Succinic Semialdehyde [extracellular space]
   Note: No evidence found for such reaction, so diffusion assumed.

2187. Transport of 15(R)-HEPE, Extracellular Space, Active Transport, EC 3.1.2.2
   H2O [cytosol] + ATP [cytosol] + 15R-Hydroxy-5Z,8Z,11Z,13E,17Z-Eicosapentaenoic Acid [cytosol] => H+ [cytosol] + ADP [cytosol] + Orthophosphate [cytosol] + 15R-Hydroxy-5Z,8Z,11Z,13E,17Z-Eicosapentaenoic Acid [extracellular space]
   Evidence: PMID 24653705, 9831619, 5555776, 23104810
   Note: Energy required for efflux of long chain fatty acids. We surmised that E. coli already possesses the ability to secrete FFA via native drug efflux pumps or other transport machinery and sought to identify the genes responsible in this study such that they could be overexpressed to allow improved production of FFA.

2188. Transport of Succinic Semialdehyde, Extracellular Space
   Ecgoninium Methyl Ester [cytosol] <=> Ecgoninium Methyl Ester [extracellular space]
   Note: No evidence found for such reaction, so diffusion assumed.

2189. Transport of 12 Hydroxy Arachidonic Acid, Extracellular Space, Active Transport
   H2O [cytosol] + ATP [cytosol] + 12 Hydroxy Arachidonic Acid [cytosol] => H+ [cytosol] + ADP [cytosol] + Orthophosphate [cytosol] + 12 Hydroxy Arachidonic Acid [extracellular space]
   Evidence: PMID 9831619, 5555776, 23104810
   Note: Energy required for efflux of long chain fatty acids. We surmised that E. coli already possesses the ability to secrete FFA via native drug efflux pumps or other transport machinery and sought to identify the genes responsible in this study such that they could be overexpressed to allow improved production of FFA.

2190. Transport of 18 Hydroxy Arachidonic Acid, Extracellular Space, Active Transport
   H2O [cytosol] + ATP [cytosol] + 18 Hydroxy Arachidonic Acid [cytosol] => H+ [cytosol] + ADP [cytosol] + Orthophosphate [cytosol] + 18 Hydroxy Arachidonic Acid [extracellular space]
   Evidence: PMID 9831619, 5555776, 23104810
   Note: Energy required for efflux of long chain fatty acids. We surmised that E. coli already possesses the ability to secrete FFA via native drug efflux pumps or other transport machinery and sought to identify the genes responsible in this study such that they could be overexpressed to allow improved production of FFA.

2191. Transport of Squalene, Extracellular Space, within Chylomicron
   Squalene [cytosol] => Squalene [extracellular space]
   Evidence: PMID 10998465
   Note: Lipids, retinyl palmitate, squalene and non-cholesterol sterols were measured at baseline and after 3, 4, 6, 9, 12 and 24 h postprandially in plasma, chylomicron, VLDL and VLDL bottom and, in six randomly chosen subjects, also in IDL, LDL and HDL. In the fasting samples, squalene was mainly transported in LDL and HDL, whereas in squalene-supplemented postprandium most of squalene was carried in the triglyceride-rich lipoproteins. Postprandial squalene and retinyl palmitate curves closely resembled each other. After the squalene-enriched dietary fat load, squalene was significantly increased co

2192. Transport of Ornithine, Extracellular Space
   H+ [extracellular space] + D-Ornithine [cytosol] <=> H+ [cytosol] + D-Ornithine [extracellular space]
   Evidence: PMID 12807890
   Note: Two isoforms of the human ornithine carrier, ORC1 and ORC2, have been identified by overexpression of the proteins in bacteria and by study of the transport properties of the purified proteins reconstituted into liposomes. Both transport L-isomers of ornithine, lysine, arginine, and citrulline by exchange and by unidirectional mechanisms, and they are inactivated by the same inhibitors. ORC2 has a broader specificity than ORC1, and L- and D-histidine, L-homoarginine, and D-isomers of ornithine, lysine, and ornithine are all substrates. Both proteins are expressed in a wide range of human tissu

2193. HMR 9180
   D-Ornithine [cytosol] <=> D-Ornithine [extracellular space]

2194. Transport of 5-Guanidino-2-Oxopentanoic Acid, Extracellular
   5-Guanidino-2-Oxopentanoic Acid [cytosol] <=> 5-Guanidino-2-Oxopentanoic Acid [extracellular space]
   Note: No evidence found for such reaction, so diffusion assumed.

2195. Transport of 3Beta-Hydroxyandrost-5-En-17-One
   H2O [cytosol] + ATP [cytosol] + 3Beta-Hydroxyandrost-5-En-17-One [cytosol] => H+ [cytosol] + ADP [cytosol] + Orthophosphate [cytosol] + 3Beta-Hydroxyandrost-5-En-17-One [extracellular space]
   Evidence: PMID 15448171
   Note: transport mechanism similar to dheas is assumed. These results suggest that although BCRP is expressed at the BBB it plays a minor role in active efflux transport of DHEAS and mitoxantrone out of brain and that one or more GF120918-sensitive efflux transporters distinct from BCRP or P-gp contributes to the brain efflux of DHEAS and mitoxantrone.

2196. Transport of Estrone, Extracellular
   H2O [cytosol] + ATP [cytosol] + Estrone [cytosol] => H+ [cytosol] + ADP [cytosol] + Orthophosphate [cytosol] + Estrone [extracellular space]
   Evidence: PMID 15290871, 11105986
   Note: Our studies indicate that several sex-steroid hormones are substrates for P-gp-mediated transport and are also able to induce P-gp expression at both the protein and mRNA level in vitro. Stimulation of P-gp ATPase catalytic activity by steroid hormones was also observed, suggesting physical interactions and identifying a need for further investigations to understand the in vivo effects of endogenous and synthetic steroid hormones on the expression and function of P-gp. Transport mechsniam similar to estrone-sulphate is assumed.

2197. Transport of 2-Hydroxyestrone, Extracellular
   H2O [cytosol] + ATP [cytosol] + 2-Hydroxyestrone [cytosol] => H+ [cytosol] + ADP [cytosol] + Orthophosphate [cytosol] + 2-Hydroxyestrone [extracellular space]
   Evidence: PMID 15290871, 11105986
   Note: Our studies indicate that several sex-steroid hormones are substrates for P-gp-mediated transport and are also able to induce P-gp expression at both the protein and mRNA level in vitro. Stimulation of P-gp ATPase catalytic activity by steroid hormones was also observed, suggesting physical interactions and identifying a need for further investigations to understand the in vivo effects of endogenous and synthetic steroid hormones on the expression and function of P-gp. Transport mechsniam similar to estrone-sulphate is assumed.

2198. Transport of Cholesterol-Ester-Palm, Extracellular Space, within Lipoproteins
   Cholest-5-En-3Beta-Yl Hexadecanoate [cytosol] => Cholest-5-En-3Beta-Yl Hexadecanoate [extracellular space]
   Evidence: PMID 10998465
   Note: Lipids, retinyl palmitate, squalene and non-cholesterol sterols were measured at baseline and after 3, 4, 6, 9, 12 and 24 h postprandially in plasma, chylomicron, VLDL and VLDL bottom and, in six randomly chosen subjects, also in IDL, LDL and HDL. In the fasting samples, squalene was mainly transported in LDL and HDL, whereas in squalene-supplemented postprandium most of squalene was carried in the triglyceride-rich lipoproteins. Postprandial squalene and retinyl palmitate curves closely resembled each other. After the squalene-enriched dietary fat load, squalene was significantly increased co

2199. Transport of (24S)-24-Hydroxycholesterol, Extracellular Space, within Lipoproteins
   (24S)-24-Hydroxycholesterol [cytosol] => (24S)-24-Hydroxycholesterol [extracellular space]
   Evidence: PMID 10998465
   Note: Lipids, retinyl palmitate, squalene and non-cholesterol sterols were measured at baseline and after 3, 4, 6, 9, 12 and 24 h postprandially in plasma, chylomicron, VLDL and VLDL bottom and, in six randomly chosen subjects, also in IDL, LDL and HDL. In the fasting samples, squalene was mainly transported in LDL and HDL, whereas in squalene-supplemented postprandium most of squalene was carried in the triglyceride-rich lipoproteins. Postprandial squalene and retinyl palmitate curves closely resembled each other. After the squalene-enriched dietary fat load, squalene was significantly increased co

2200. Transport of 26-Hydroxycholesterol, Extracellular Space, within Lipoproteins
   27-Hydroxycholesterol [cytosol] => 27-Hydroxycholesterol [extracellular space]
   Evidence: PMID 10998465
   Note: Lipids, retinyl palmitate, squalene and non-cholesterol sterols were measured at baseline and after 3, 4, 6, 9, 12 and 24 h postprandially in plasma, chylomicron, VLDL and VLDL bottom and, in six randomly chosen subjects, also in IDL, LDL and HDL. In the fasting samples, squalene was mainly transported in LDL and HDL, whereas in squalene-supplemented postprandium most of squalene was carried in the triglyceride-rich lipoproteins. Postprandial squalene and retinyl palmitate curves closely resembled each other. After the squalene-enriched dietary fat load, squalene was significantly increased co

2201. Transport of 25-Hydroxycholesterol, Extracellular Space, within Lipoproteins
   25-Hydroxycholesterol [cytosol] => 25-Hydroxycholesterol [extracellular space]
   Evidence: PMID 10998465
   Note: Lipids, retinyl palmitate, squalene and non-cholesterol sterols were measured at baseline and after 3, 4, 6, 9, 12 and 24 h postprandially in plasma, chylomicron, VLDL and VLDL bottom and, in six randomly chosen subjects, also in IDL, LDL and HDL. In the fasting samples, squalene was mainly transported in LDL and HDL, whereas in squalene-supplemented postprandium most of squalene was carried in the triglyceride-rich lipoproteins. Postprandial squalene and retinyl palmitate curves closely resembled each other. After the squalene-enriched dietary fat load, squalene was significantly increased co

2202. Transport of Desmosterol, Extracellular Space, within Lipoproteins
   Desmosterol [cytosol] => Desmosterol [extracellular space]
   Evidence: PMID 10998465
   Note: Lipids, retinyl palmitate, squalene and non-cholesterol sterols were measured at baseline and after 3, 4, 6, 9, 12 and 24 h postprandially in plasma, chylomicron, VLDL and VLDL bottom and, in six randomly chosen subjects, also in IDL, LDL and HDL. In the fasting samples, squalene was mainly transported in LDL and HDL, whereas in squalene-supplemented postprandium most of squalene was carried in the triglyceride-rich lipoproteins. Postprandial squalene and retinyl palmitate curves closely resembled each other. After the squalene-enriched dietary fat load, squalene was significantly increased co

2203. Transport of Cholesterol Sulfate, Extracellular Space, within Lipoproteins
   Cholesterol Sulfate [cytosol] => Cholesterol Sulfate [extracellular space]
   Evidence: PMID 10998465
   Note: Lipids, retinyl palmitate, squalene and non-cholesterol sterols were measured at baseline and after 3, 4, 6, 9, 12 and 24 h postprandially in plasma, chylomicron, VLDL and VLDL bottom and, in six randomly chosen subjects, also in IDL, LDL and HDL. In the fasting samples, squalene was mainly transported in LDL and HDL, whereas in squalene-supplemented postprandium most of squalene was carried in the triglyceride-rich lipoproteins. Postprandial squalene and retinyl palmitate curves closely resembled each other. After the squalene-enriched dietary fat load, squalene was significantly increased co

2204. Transport of 3-Iodo-L-Tyrosine
   Sodium [extracellular space] + 3-Iodo-L-Tyrosine [cytosol] <=> Sodium [cytosol] + 3-Iodo-L-Tyrosine [extracellular space]
   Note: Exogenous free iodotyrosine inhibits iodide transport through the sequential intracellular events. Our findings suggest that iodotyrosine regulates iodide transport through the following sequential intracellular events: TSH-dependent iodotyrosine transport into the thyroid cell

2205. Transport of 3, 5-Diiodo-L-Tyrosine
   Sodium [extracellular space] + 3,5-Diiodo-L-Tyrosine [cytosol] <=> Sodium [cytosol] + 3,5-Diiodo-L-Tyrosine [extracellular space]
   Note: Exogenous free iodotyrosine inhibits iodide transport through the sequential intracellular events. Our findings suggest that iodotyrosine regulates iodide transport through the following sequential intracellular events: TSH-dependent iodotyrosine transport into the thyroid cell

2206. Transport of 13-Cis-Retinoate
   13-Cis-Retinoate [cytosol] <=> 13-Cis-Retinoate [extracellular space]
   Note: No evidence found for such reaction, so diffusion assumed.

2207. Transport of 9-Cis-Retinoate
   9-Cis-Retinoate [cytosol] <=> 9-Cis-Retinoate [extracellular space]
   Note: No evidence found for such reaction, so diffusion assumed.

2208. 2, 5-Dihydroxybenzoate Diffusion, Cytosol
   2,5-Dihydroxybenzoate [cytosol] <=> 2,5-Dihydroxybenzoate [extracellular space]
   Note: hydrophobic molecule aids diffusion across membrane

2209. Formyl-N-Acetyl-5-Methoxykynurenamine Diffusion, Cytosol
   Formyl-N-Acetyl-5-Methoxykynurenamine [cytosol] <=> Formyl-N-Acetyl-5-Methoxykynurenamine [extracellular space]
   Note: Alliphatic metabolite, like melatonin, which facilitates passive diffusion across cell membranes. Melatonin derivative, therefore, mostly synthsied by the pineal gland and released through passive diffusion.

2210. Peroxynitrite Diffusion, Cytosol
   Peroxynitrite [cytosol] <=> Peroxynitrite [extracellular space]
   Evidence: PMID 19267456
   Note: Small molecule allows diffusion

2211. Transport of HomocysteineThiolactone
   Homocysteine Thiolactone [cytosol] <=> Homocysteine Thiolactone [extracellular space]
   Evidence: PMID 22406444
   Note: Freely diffuses.

2212. Transport (ATP-Dependent) into Extracellular Space
   H2O [cytosol] + ATP [cytosol] + Gamma-L-Glutamyl-L-Cysteine [cytosol] => H+ [cytosol] + ADP [cytosol] + Orthophosphate [cytosol] + Gamma-L-Glutamyl-L-Cysteine [extracellular space]
   Evidence: PMID 12897433
   Note: ATP depedent transport

2213. Melatonin Diffusion, Cytosol
   Melatonin [cytosol] => Melatonin [extracellular space]
   Evidence: PMID 15649735
   Note: Alliphatic metabolite which facilitates passive diffusion across cell membranes.Largely synthsied by the pineal gland and released through passive diffusion. Secretion of melatonin is proposed to also occurs in other tissues.

2214. 6-Hydroxymelatonin Diffusion, Cytosol
   6-Hydroxymelatonin [cytosol] => 6-Hydroxymelatonin [extracellular space]
   Note: Alliphatic metabolite, like melatonin, which facilitates passive diffusion across cell membranes. Melatonin derivative and synthsied by the pineal gland and released through passive diffusion.

2215. Assumed Passive Diffusion into Extracellular Space
   Picolinic Acid [cytosol] <=> Picolinic Acid [extracellular space]
   Note: no evidence found for specific transporter

2216. Assumed Passive Diffusion into Extracellular Space
   Uroporphyrin I [cytosol] <=> Uroporphyrin I [extracellular space]
   Note: no evidence found for specific transporter

2217. Assumed Passive Diffusion into Extracellular Space
   Porphobilinogen [cytosol] <=> Porphobilinogen [extracellular space]
   Note: no evidence found for specific transporter

2218. Assumed Passive Diffusion into Extracellular Space
   (R)-Propane-1,2-Diol [cytosol] <=> (R)-Propane-1,2-Diol [extracellular space]
   Note: no evidence found for specific transporter

2219. Assumed Passive Diffusion into Extracellular Space
   S-Adenosylmethioninamine [cytosol] <=> S-Adenosylmethioninamine [extracellular space]
   Evidence: PMID 12031851
   Note: This is a clear indication for a competitive mode of interaction suggesting that SAM is accepted as transport substrate and hence may use equilibrative nucleoside carrier systems to cross the BBB.

2220. Assumed Passive Diffusion into Extracellular Space
   L-Xylulose [cytosol] <=> L-Xylulose [extracellular space]
   Note: no evidence found for specific transporter

2221. Assumed Passive Diffusion into Extracellular Space
   D-Xylulose [cytosol] <=> D-Xylulose [extracellular space]
   Note: no evidence found for specific transporter

2222. Assumed Passive Diffusion into Extracellular Space
   D-Gluconate [cytosol] <=> D-Gluconate [extracellular space]
   Note: no evidence found for specific transporter

2223. Assumed Passive Diffusion into Extracellular Space
   Malonic Dialdehyde [cytosol] <=> Malonic Dialdehyde [extracellular space]
   Evidence: PMID 7132582
   Note: evidence of concentration dependant uptake in fibroblasts of rats

2224. Passive Diffusion into Extracellular Space
   Sphingosine [cytosol] <=> Sphingosine [extracellular space]
   Evidence: PMID 16009329, 25133174
   Note: evidenced in intestinal cells. The mechanism of absorption of sphingosine was studied in human intestinal epithelial cells Caco-2 and HT-29-D4. The experiments were performed below the critical micellar concentration of sphingosine which was evaluated to 6 microM by surface tension measurements. [3H]Sphingosine uptake was not inhibited by Na+-free conditions, ATP depletion, L-cycloserine or methyl-beta-cyclodextrin, consistent with a passive diffusion mechanism independent of lipid raft integrity. Molecular modeling studies suggested that sphingosine can adopt two distinct conformations: a hig

2225. Assumed Passive Diffusion into Extracellular Space
   Imidazol-4-Ylacetate [extracellular space] <=> Imidazol-4-Ylacetate [cytosol]
   Note: no evidence found for specific transporter

2226. Assumed Passive Diffusion into Extracellular Space
   Ammonioacetone [extracellular space] <=> Ammonioacetone [cytosol]
   Note: no evidence found for specific transporter

2227. Passive Diffusion into Extracellular Space
   Sphinganine [extracellular space] <=> Sphinganine [cytosol]
   Evidence: PMID 16009329, 25133174
   Note: evidenced in intestinal cells

2228. Assumed Passive Diffusion into Extracellular Space
   2-Arachidonoylglycerol [cytosol] <=> 2-Arachidonoylglycerol [extracellular space]
   Evidence: PMID 16808043, 25817877
   Note: Passive endocannabinoid membrane transporter (EMT) is likely but not identified. Efficient uptake of these lipids may involve rate-limited simple diffusion, uptake through a putative membrane transporter, or lipid raft-mediated endocytosis depending upon the cell type.

2229. Transport (ATP-Dependent) into Extracellular Space
   H2O [cytosol] + ATP [cytosol] + Pristanic Acid [cytosol] => H+ [cytosol] + ADP [cytosol] + Orthophosphate [cytosol] + Pristanic Acid [extracellular space]
   Evidence: PMID 9831619, 5555776, 23104810
   Note: Energy required for efflux of long chain fatty acids. We surmised that E. coli already possesses the ability to secrete FFA via native drug efflux pumps or other transport machinery and sought to identify the genes responsible in this study such that they could be overexpressed to allow improved production of FFA.

2230. Transport (ATP-Dependent) into Extracellular Space
   H2O [cytosol] + ATP [cytosol] + 12,13-Hydroxyoctadec-9(Z)-Enoate [cytosol] => H+ [cytosol] + ADP [cytosol] + Orthophosphate [cytosol] + 12,13-Hydroxyoctadec-9(Z)-Enoate [extracellular space]
   Evidence: PMID 9831619, 5555776, 23104810
   Note: Energy required for efflux of long chain fatty acids. We surmised that E. coli already possesses the ability to secrete FFA via native drug efflux pumps or other transport machinery and sought to identify the genes responsible in this study such that they could be overexpressed to allow improved production of FFA.

2231. Transport (ATP-Dependent) into Extracellular Space
   H2O [cytosol] + ATP [cytosol] + 9,10-Hydroxyoctadec-12(Z)-Enoate [cytosol] => H+ [cytosol] + ADP [cytosol] + Orthophosphate [cytosol] + 9,10-Hydroxyoctadec-12(Z)-Enoate [extracellular space]
   Evidence: PMID 9831619, 5555776, 23104810
   Note: Energy required for efflux of long chain fatty acids. We surmised that E. coli already possesses the ability to secrete FFA via native drug efflux pumps or other transport machinery and sought to identify the genes responsible in this study such that they could be overexpressed to allow improved production of FFA.

2232. Transport of Lanosterol
   Lanosterol [cytosol] => Lanosterol [extracellular space]
   Evidence: PMID 10998465
   Note: Lipids, retinyl palmitate, squalene and non-cholesterol sterols were measured at baseline and after 3, 4, 6, 9, 12 and 24 h postprandially in plasma, chylomicron, VLDL and VLDL bottom and, in six randomly chosen subjects, also in IDL, LDL and HDL. In the fasting samples, squalene was mainly transported in LDL and HDL, whereas in squalene-supplemented postprandium most of squalene was carried in the triglyceride-rich lipoproteins. Postprandial squalene and retinyl palmitate curves closely resembled each other. After the squalene-enriched dietary fat load, squalene was significantly increased co

2233. Transport to Extracellular Space
   D-Fructose 1,6-Bisphosphate [cytosol] <=> D-Fructose 1,6-Bisphosphate [extracellular space]
   Note: evidence of uptake by in cardiomyocytes, epithelial cell, endothelial cell

2234. Transport of Cocaine
   Cocaine [extracellular space] <=> Cocaine [cytosol]
   Note: no evidence found for specific transporter

2235. Transport of 5-Amino-2-Oxopentanoic Acid, Extracellular
   5-Amino-2-Oxopentanoic Acid [cytosol] <=> 5-Amino-2-Oxopentanoic Acid [extracellular space]
   Note: no evidence found for specific transporter

2236. Transport of D-Arginine, Extracellular
   D-Arginine [extracellular space] <=> D-Arginine [cytosol]
   Note: no evidence found for specific transporter

2237. Dopamine 4-0-Sulfate Transport (Diffusion)
   Dopamine 4-O-Sulphate [cytosol] => Dopamine 4-O-Sulphate [extracellular space]
   Evidence: PMID 23826355
   Note: Dopamine sulphate conjugates were found in the human brain microdyalisis and CSF.

2238. Dopamine 4-O-Glucuronide Transport, EC 3.6.3.44
   H2O [cytosol] + ATP [cytosol] + Dopamine-4-O-Glucuronide [cytosol] => H+ [cytosol] + ADP [cytosol] + Orthophosphate [cytosol] + Dopamine-4-O-Glucuronide [extracellular space]
   Genes: ABCC1
   Note: dopamine glucuronides were found in the CSF

2239. Dopamine 3-O-Glucuronide Transport, EC 3.6.3.44
   H2O [cytosol] + ATP [cytosol] + Dopamine-3-O-Glucuronide [cytosol] => H+ [cytosol] + ADP [cytosol] + Orthophosphate [cytosol] + Dopamine-3-O-Glucuronide [extracellular space]
   Genes: ABCC1
   Evidence: PMID 8640791
   Note: Dopamine glucuronides were found in the CSF. MRP1 can transport glucuronide conjugates

2240. Transport of 5-S-Glutathionyl-L-Dopa, EC 3.6.3.44
   H2O [cytosol] + ATP [cytosol] + 5-S-Glutathionyl-L-Dopa [cytosol] => H+ [cytosol] + ADP [cytosol] + Orthophosphate [cytosol] + 5-S-Glutathionyl-L-Dopa [extracellular space]
   Genes: RALBP1 or ABCC1
   Evidence: PMID 9164836
   Note: Compound was found in CSF, so it needs to be secreted. RLIP76 (10928) and MRP1 (4363) are known by being capable to transport glutathione conjugates.

2241. Transport of 5-S-Cysteinyldopa
   5-S-Cysteinyldopa [cytosol] <=> 5-S-Cysteinyldopa [extracellular space]

2242. Transport of 4-S-Glutathionyl-5, 6-Dihydroxyindoline
   H2O [cytosol] + ATP [cytosol] + 4-S-Glutathionyl-5,6-Dihydroxyindoline [cytosol] => H+ [cytosol] + ADP [cytosol] + Orthophosphate [cytosol] + 4-S-Glutathionyl-5,6-Dihydroxyindoline [extracellular space]
   Note: This is the final product for elimination

2243. Transport of 5-S-Cysteinyldopamine
   5-S-Cysteinyldopamine [cytosol] <=> 5-S-Cysteinyldopamine [extracellular space]

2244. Transport of 5-S-Glutathionyl-Dopamine, EC 3.6.3.44
   H2O [cytosol] + ATP [cytosol] + 5-S-Glutathionyl-Dopamine [cytosol] => H+ [cytosol] + ADP [cytosol] + Orthophosphate [cytosol] + 5-S-Glutathionyl-Dopamine [extracellular space]
   Genes: RALBP1 or ABCC1
   Note: Comound was found in CSF, so it needs to be secreted. Gsh conjugate is transported out the cells and hydrolyzed by ggt and dipeptidases to the corresponding cys-dopamine. RLIP76 (10928) can  catalyze transport of glutathione conjugates. RLIP76 is a multifunctional protein important for utilizing the energy currency adenosine triphosphate to transport various chemical materials outside

2245. Transport of 6, 7-Dihydroxy-1, 2, 3, 4-Tetrahydroisoquinoline
   6,7-Dihydroxy-1,2,3,4-Tetrahydroisoquinoline [cytosol] <=> 6,7-Dihydroxy-1,2,3,4-Tetrahydroisoquinoline [extracellular space]
   Evidence: PMID 8420138
   Note: It is found in urine so it should be transported.

2246. Transport of 6, 7-Dihydroxy-1, 2, 3, 4-Tetrahydroisoquinoline
   1,2-Dehydrosalsolinol [cytosol] <=> 1,2-Dehydrosalsolinol [extracellular space]
   Evidence: PMID 8420138
   Note: It is found in urine so it should be transported

2247. Ganglioside Ga1 (Asialo Gm1) Endocytosis
   Gibberellin A1 [extracellular space] => Gibberellin A1 [lysosome]

2248. Ganglioside Gd3 Endocytosis
   Gd3 [extracellular space] => Gd3 [Golgi apparatus]

2249. Ganglioside Gd3 Endocytosis
   Gd3 [extracellular space] => Gd3 [lysosome]

2250. Ganglioside Gm1 Endocytosis
   Ganglioside Gm1 [extracellular space] => Ganglioside Gm1 [Golgi apparatus]

2251. Ganglioside Gm1 Endocytosis
   Ganglioside Gm1 [extracellular space] => Ganglioside Gm1 [lysosome]

2252. Ganglioside Gm2 Endocytosis
   N-Acetyl-Beta-D-Galactosaminyl-(1->4)-[Alpha-N-Acetylneuraminosyl-(2->3)]-Beta-D-Galactosyl-Beta-D-Glucosyl-(1<->1)-Ceramide Anion [extracellular space] => N-Acetyl-Beta-D-Galactosaminyl-(1->4)-[Alpha-N-Acetylneuraminosyl-(2->3)]-Beta-D-Galactosyl-Beta-D-Glucosyl-(1<->1)-Ceramide Anion [Golgi apparatus]

2253. Ganglioside Gm2 Endocytosis
   N-Acetyl-Beta-D-Galactosaminyl-(1->4)-[Alpha-N-Acetylneuraminosyl-(2->3)]-Beta-D-Galactosyl-Beta-D-Glucosyl-(1<->1)-Ceramide Anion [extracellular space] => N-Acetyl-Beta-D-Galactosaminyl-(1->4)-[Alpha-N-Acetylneuraminosyl-(2->3)]-Beta-D-Galactosyl-Beta-D-Glucosyl-(1<->1)-Ceramide Anion [lysosome]

2254. Vesicle Transport of Sphingomyelin from Golgi to Extracellular
   Sphingomyelin [Golgi apparatus] => Sphingomyelin [extracellular space]

2255. Transport of 3, 4-Dihydroxyphenylethanol via Passive Diffusion
   3,4-Dihydroxyphenylethanol [extracellular space] <=> 3,4-Dihydroxyphenylethanol [cytosol]

2256. Lipoprotein Lipase, EC 3.1.1.34
   H2O + 1,2-Diacylglycerol-VLDL-Pool => Fatty-Acid-VLDL-Pool + 1-Acylglycerol-VLDL-Pool  (extracellular space)
   Genes: LPL

2257. HMR 0015
   Nefa-Blood-Pool-In => 0.0017 Adrenic Acid + 0.0137 Arachidonate + 0.0011 Arachidic Acid + 0.0019 Docosapentaenoic Acid + 0.0046 Cervonic Acid, C22:6 N-3 + 0.0001 (4Z,7Z,10Z,13Z,16Z)-Docosa-4,7,10,13,16-Pentaenoic Acid + 0.0025 Dihomo-Gamma-Linolenate + 0.0001 Omega-3-Arachidonic Acid + 0.0001 (9E)-Octadecenoic Acid + 0.2949 Hexadecanoate (N-C16:0) + 0.0686 Hexadecenoate (N-C16:1) + 0.0005 Cerotic Acid + 0.0056 Margaric Acid + 0.0012 Lignocerate + 0.0001 Linoelaidic Acid (All Trans C18:2) + 0.071 Linoleate + 0.0005 Alpha-Linolenate + 0.0048 Gamma-Linolenate + 0.0003 Nervonic Acid + 0.1031 Octadecanoate (N-C18:0) + 0.3746 Octadecenoate (N-C18:1) + 0.003 Pentadecanoic Acid + 0.0001 Stearidonic Acid C18:4, N-3 + 0.0001 6Z,9Z,12Z,15Z,18Z,21Z-Tetracosahexaenoic Acid + 0.0001 9Z,12Z,15Z,18Z,21Z-Tetracosapentaenoic Acid + 0.0001 6Z,9Z,12Z,15Z,18Z-Tetracosapentaenoic Acid + 0.0001 9Z,12Z,15Z,18Z-Tetracosatetraenoic Acid + 0.002 Timnodonic Acid C20:5, N-3 + 0.0283 Tetradecanoic Acid + 0.0001 Vaccenic Acid + 0.0002 13-Docosenoate + 0.0007 Docosanoic Acid + 0.0001 11-Cis-Eicosenoate + 0.0001 9E-Tetradecenoic Acid (N-C14:1) + 0.0034 Dodecanoic Acid + 0.0048 10Z-Heptadecenoic Acid + 0.0016 11Z,14Z-Eicosadienoic Acid + 0.0016 11Z,14Z,17Z-Eicosatrienoic Acid + 0.0001 13Z-Eicosenoic Acid + 0.0001 13Z-Octadecenoic Acid + 0.0001 13Z,16Z-Docosadienoic Acid + 0.0001 7Z-Octadecenoic Acid + 0.0001 7Z-Tetradecenoic Acid + 0.0001 10Z,13Z,16Z,19Z-Docosatetraenoic Acid + 0.0001 10Z,13Z,16Z-Docosatriynoic Acid + 0.0001 12Z,15Z,18Z,21Z-Tetracosatetraenoic Acid + 0.0001 13Z,16Z,19Z-Docosatrienoic Acid + 0.0001 7Z-Hexadecenoic Acid + 0.0001 8Z,11Z-Eicosadienoic Acid + 0.0001 9Z-Eicosenoic Acid + 0.0001 9Z-Heptadecenoic Acid + 0.0001 11Z-Docosenoic Acid + 0.0001 Heneicosanoic Acid + 0.0005 5Z,8Z,11Z-Eicosatrienoic Acid + 0.0001 Nonadecanoic Acid + 0.0001 5Z-Tetradecenoic Acid + 0.0002 Tricosanoic Acid + 0.0001 Tridecanoic Acid + 0.0001 17Z-Hexacosenoic Acid  (extracellular space)

2258. Transport of 11-Cis-Eicosenoate, Active
   H2O [cytosol] + ATP [cytosol] + 11-Cis-Eicosenoate [extracellular space] => H+ [cytosol] + ADP [cytosol] + Orthophosphate [cytosol] + 11-Cis-Eicosenoate [cytosol]
   Genes: SLC27A1 or SLC27A2 or SLC27A3 or SLC27A4 or SLC27A5 or SLC27A6
   Evidence: PMID 16868315, 17901542, 17495600
   Note: fatty acid transport proteins mediate the uptake of long and very long chain fatty acids. These transport proteins are widely distributed and thought to possess fatty acid activating properties. May requires other proteins also.

2259. Transport of 11-Cis-Eicosenoate
   H2O [cytosol] + ATP [cytosol] + 11-Cis-Eicosenoate [cytosol] => H+ [cytosol] + ADP [cytosol] + Orthophosphate [cytosol] + 11-Cis-Eicosenoate [extracellular space]
   Evidence: PMID 24653705, 9831619, 5555776, 23104810
   Note: ABC transport for very long chain fatty acids

2260. HMR 0292
   11-Cis-Eicosenoate [extracellular space] => 11-Cis-Eicosenoate [cytosol]
   Genes: SLC27A6 or FABP3 or SLC27A1 or CD36 or SLC27A3 or FABP2 or FABP1 or FABP7 or FABP5 or SLC27A4 or FABP6 or FABP4 or FABP12 or FABP9

2261. HMR 0240
   10Z-Heptadecenoic Acid [extracellular space] => 10Z-Heptadecenoic Acid [cytosol]
   Genes: SLC27A6 or FABP3 or SLC27A1 or CD36 or SLC27A3 or FABP2 or FABP1 or FABP7 or FABP5 or SLC27A4 or FABP6 or FABP4 or FABP12 or FABP9

2262. HMR 0243
   H2O [cytosol] + ATP [cytosol] + 10Z-Heptadecenoic Acid [cytosol] => H+ [cytosol] + ADP [cytosol] + Orthophosphate [cytosol] + 10Z-Heptadecenoic Acid [extracellular space]
   Genes: ABCA1

2263. HMR 0428
   11Z,14Z-Eicosadienoic Acid [extracellular space] => 11Z,14Z-Eicosadienoic Acid [cytosol]
   Genes: SLC27A6 or FABP3 or SLC27A1 or CD36 or SLC27A3 or FABP2 or FABP1 or FABP7 or FABP5 or SLC27A4 or FABP6 or FABP4 or FABP12 or FABP9

2264. HMR 0431
   H2O [cytosol] + ATP [cytosol] + 11Z,14Z-Eicosadienoic Acid [cytosol] => H+ [cytosol] + ADP [cytosol] + Orthophosphate [cytosol] + 11Z,14Z-Eicosadienoic Acid [extracellular space]
   Genes: ABCA1

2265. HMR 0380
   11Z,14Z,17Z-Eicosatrienoic Acid [extracellular space] => 11Z,14Z,17Z-Eicosatrienoic Acid [cytosol]
   Genes: SLC27A6 or FABP3 or SLC27A1 or CD36 or SLC27A3 or FABP2 or FABP1 or FABP7 or FABP5 or SLC27A4 or FABP6 or FABP4 or FABP12 or FABP9

2266. HMR 0383
   H2O [cytosol] + ATP [cytosol] + 11Z,14Z,17Z-Eicosatrienoic Acid [cytosol] => H+ [cytosol] + ADP [cytosol] + Orthophosphate [cytosol] + 11Z,14Z,17Z-Eicosatrienoic Acid [extracellular space]
   Genes: ABCA1

2267. HMR 0288
   13Z-Eicosenoic Acid [extracellular space] => 13Z-Eicosenoic Acid [cytosol]
   Genes: SLC27A6 or FABP3 or SLC27A1 or CD36 or SLC27A3 or FABP2 or FABP1 or FABP7 or FABP5 or SLC27A4 or FABP6 or FABP4 or FABP12 or FABP9

2268. HMR 0291
   H2O [cytosol] + ATP [cytosol] + 13Z-Eicosenoic Acid [cytosol] => H+ [cytosol] + ADP [cytosol] + Orthophosphate [cytosol] + 13Z-Eicosenoic Acid [extracellular space]
   Genes: ABCA1

2269. HMR 0254
   13Z-Octadecenoic Acid [extracellular space] => 13Z-Octadecenoic Acid [cytosol]
   Genes: SLC27A6 or FABP3 or SLC27A1 or CD36 or SLC27A3 or FABP2 or FABP1 or FABP7 or FABP5 or SLC27A4 or FABP6 or FABP4 or FABP12 or FABP9

2270. HMR 0257
   H2O [cytosol] + ATP [cytosol] + 13Z-Octadecenoic Acid [cytosol] => H+ [cytosol] + ADP [cytosol] + Orthophosphate [cytosol] + 13Z-Octadecenoic Acid [extracellular space]
   Genes: ABCA1

2271. HMR 0432
   13Z,16Z-Docosadienoic Acid [extracellular space] => 13Z,16Z-Docosadienoic Acid [cytosol]
   Genes: SLC27A6 or FABP3 or SLC27A1 or CD36 or SLC27A3 or FABP2 or FABP1 or FABP7 or FABP5 or SLC27A4 or FABP6 or FABP4 or FABP12 or FABP9

2272. HMR 0435
   H2O [cytosol] + ATP [cytosol] + 13Z,16Z-Docosadienoic Acid [cytosol] => H+ [cytosol] + ADP [cytosol] + Orthophosphate [cytosol] + 13Z,16Z-Docosadienoic Acid [extracellular space]
   Genes: ABCA1

2273. HMR 0270
   7Z-Octadecenoic Acid [extracellular space] => 7Z-Octadecenoic Acid [cytosol]
   Genes: SLC27A6 or FABP3 or SLC27A1 or CD36 or SLC27A3 or FABP2 or FABP1 or FABP7 or FABP5 or SLC27A4 or FABP6 or FABP4 or FABP12 or FABP9

2274. HMR 0273
   H2O [cytosol] + ATP [cytosol] + 7Z-Octadecenoic Acid [cytosol] => H+ [cytosol] + ADP [cytosol] + Orthophosphate [cytosol] + 7Z-Octadecenoic Acid [extracellular space]
   Genes: ABCA1

2275. HMR 0203
   7Z-Tetradecenoic Acid [extracellular space] => 7Z-Tetradecenoic Acid [cytosol]
   Genes: SLC27A6 or FABP3 or SLC27A1 or CD36 or SLC27A3 or FABP2 or FABP1 or FABP7 or FABP5 or SLC27A4 or FABP6 or FABP4 or FABP12 or FABP9

2276. HMR 0207
   H2O [cytosol] + ATP [cytosol] + 7Z-Tetradecenoic Acid [cytosol] => H+ [cytosol] + ADP [cytosol] + Orthophosphate [cytosol] + 7Z-Tetradecenoic Acid [extracellular space]
   Genes: ABCA1

2277. HMR 0388
   10Z,13Z,16Z,19Z-Docosatetraenoic Acid [extracellular space] => 10Z,13Z,16Z,19Z-Docosatetraenoic Acid [cytosol]
   Genes: SLC27A6 or FABP3 or SLC27A1 or CD36 or SLC27A3 or FABP2 or FABP1 or FABP7 or FABP5 or SLC27A4 or FABP6 or FABP4 or FABP12 or FABP9

2278. HMR 0391
   H2O [cytosol] + ATP [cytosol] + 10Z,13Z,16Z,19Z-Docosatetraenoic Acid [cytosol] => H+ [cytosol] + ADP [cytosol] + Orthophosphate [cytosol] + 10Z,13Z,16Z,19Z-Docosatetraenoic Acid [extracellular space]
   Genes: ABCA1

2279. HMR 0436
   10Z,13Z,16Z-Docosatriynoic Acid [extracellular space] => 10Z,13Z,16Z-Docosatriynoic Acid [cytosol]
   Genes: SLC27A6 or FABP3 or SLC27A1 or CD36 or SLC27A3 or FABP2 or FABP1 or FABP7 or FABP5 or SLC27A4 or FABP6 or FABP4 or FABP12 or FABP9

2280. HMR 0439
   H2O [cytosol] + ATP [cytosol] + 10Z,13Z,16Z-Docosatriynoic Acid [cytosol] => H+ [cytosol] + ADP [cytosol] + Orthophosphate [cytosol] + 10Z,13Z,16Z-Docosatriynoic Acid [extracellular space]
   Genes: ABCA1

2281. HMR 0392
   12Z,15Z,18Z,21Z-Tetracosatetraenoic Acid [extracellular space] => 12Z,15Z,18Z,21Z-Tetracosatetraenoic Acid [cytosol]
   Genes: SLC27A6 or FABP3 or SLC27A1 or CD36 or SLC27A3 or FABP2 or FABP1 or FABP7 or FABP5 or SLC27A4 or FABP6 or FABP4 or FABP12 or FABP9